One subsystem of miBC2022_Anaerotardibacter_muris_CLA_AA_M13-draft (thh32/MiMiC2), a genome-scale metabolic model of an organism or community that the file does not name: 4 reactions and 1 gene.

reaction | equation | compartment | EC | gene rule | PMID
CDP-choline:1,2-diacyl-sn-glycerol cholinephosphotransferase | CDPcholine + 1,2-Diacyl-sn-glycerol -> H+ + CMP + Lecithin | cytosol | 2.7.8.2, 2.7.8.16 | NODE_5_length_169996_cov_67.907809_14813_15817 | -
CDP-choline:1-alkyl-2-acetylglycerol cholinephosphotransferase | CDPcholine + 1-Alkyl-2-acetyl-sn-glycerol <-> H+ + CMP + 2-Acetyl-1-alkyl-sn-glycero-3-phosphocholine | cytosol | 2.7.8.2, 2.7.8.16 | NODE_5_length_169996_cov_67.907809_14813_15817 | -
CMP-N-trimethyl-2-aminoethylphosphonate:1,2-diacylglycerol cholinephosphotransferase | CMP-2-trimethylaminoethylphosphonate + 1,2-Diacyl-sn-glycerol <-> H+ + CMP + Diacylglyceryl-2-trimethylaminoethylphosphonate | cytosol | 2.7.8.2, 2.7.8.16 | NODE_5_length_169996_cov_67.907809_14813_15817 | -
rxn07266 | CDPcholine + 1-Alkyl-2-acylglycerol <-> H+ + CMP + 1-Radyl-2-acyl-sn-glycero-3-phosphocholine | cytosol | 2.7.8.2, 2.7.8.16 | NODE_5_length_169996_cov_67.907809_14813_15817 | -

Subsystem: phosphatidylcholine resynthesis via glycerophosphocholine